EXC-STARCH-N27 in Phenylobacterium zucineum
Subsystem of Phenylobacterium-zucineum (paromita98/RECONSTRUCTION-OF-GENOME-SCALE-METABOLIC-MODEL), a genome-scale metabolic model of Phenylobacterium zucineum. It holds 7 reactions and 5 genes.

1. ATP phosphohydrolase (protein-secreting), EC 7.1.2.2, 3.6.3.14
   H2O + ATP -> H+ + ADP + Phosphate  (cytosol)
   Genes: NC_011144_1_237959_239488 or NC_011144_1_3634554_3633058 or NC_011144_1_531468_532214 or NC_011144_1_542018_540570
   KEGG R00086; MetaNetX MNXR96131

2. alpha-amylase, EC 3.2.1.1
   Starch <-> Dextrin  (cytosol)
   Genes: NC_011144_1_3567881_3569422

3. alpha or beta glcosidase (acting on maltotridecaose), EC 3.2.1.1
   Maltotridecaose-e0 + 6 H2O -> D-Glucose + 6 Maltose  (extracellular space)
   Genes: NC_011144_1_3567881_3569422

4. Maltose-ABC transport, EC 3.6.3.18, 3.6.3.19, 3.A.1.1.-
   H2O [cytosol] + ATP [cytosol] + Maltose [extracellular space] -> H+ [cytosol] + Maltose [cytosol] + ADP [cytosol] + Phosphate [cytosol]
   MetaNetX MNXR101362

5. alpha or beta glcosidase (acting on maltooctaose), EC 3.2.1.1
   3 H2O + Maltooctaose-e0 -> 4 Maltose  (extracellular space)
   Genes: NC_011144_1_3567881_3569422

6. alpha or beta glcosidase (acting on maltohexose), EC 3.2.1.1
   2 H2O + Maltohexaose-e0 -> 3 Maltose  (extracellular space)
   Genes: NC_011144_1_3567881_3569422

7. alpha or beta glcosidase (acting on maltoundecaose), EC 3.2.1.1
   5 H2O + Maltoundecaose-e0 -> D-Glucose + 5 Maltose  (extracellular space)
   Genes: NC_011144_1_3567881_3569422

Genes: NC_011144_1_237959_239488, NC_011144_1_3634554_3633058, NC_011144_1_531468_532214, NC_011144_1_542018_540570, NC_011144_1_3567881_3569422